Photorhabdus luminescens subsp. laumondii TTO1 SEED model (ModelSEED/ProjectNotebooks): Reactions with no subsystem (part 2 of 4)
Organism: Photorhabdus laumondii subsp. laumondii TTO1
618 reactions and 433 genes.

- CoA + 14-methyl-pentadecanoyl-ACP <=> fa6coa + ACP in the cytosol. 14-methyl-pentadecanoyl-ACP:[acyl-carrier-protein] transferase (EC 2.3.1.0), encoded by (peg.1777) or (peg.2692) or (peg.3746).
- fa6coa + 1-isohexadecanoyl-sn-glycerol 3-phosphate => CoA + 1,2-diisohexadecanoyl-sn-glycerol 3-phosphate in the cytosol. isohexadecanoyl-1-acylglycerol-3-phosphate O-acyltransferase (EC 2.3.1.51), encoded by (peg.3771) or (peg.4559).
- CTP + 1,2-diisohexadecanoyl-sn-glycerol 3-phosphate <=> PPi + CDP-1,2-diisohexadecanoylglycerol in the cytosol. isohexadecanoyl-phosphatidate cytidylyltransferase (EC 2.7.7.41), encoded by (peg.4558) or (peg.647).
- Glycerol-3-phosphate + CDP-1,2-diisohexadecanoylglycerol <=> CMP + Diisohexadecanoylphosphatidylglycerophosphate in the cytosol. isohexadecanoyl-CDPdiacylglycerol:sn-glycerol-3-phosphate 3-phosphatidyltransferase (EC 2.7.8.5), encoded by (peg.1911) or (peg.4560).
- H2O + Diisohexadecanoylphosphatidylglycerophosphate => Phosphate + H+ + Diisohexadecanoylphosphatidylglycerol in the cytosol. isohexadecanoyl-Phosphatidylglycerophosphate phosphohydrolase (EC 3.1.3.27), encoded by peg.3719.
- ATP + 1,2-Diisohexadecanoyl-sn-glycerol <=> ADP + 1,2-diisohexadecanoyl-sn-glycerol 3-phosphate in the cytosol. isohexadecanoyl-Diacylglycerol kinase (EC 2.7.1.107), encoded by peg.4171.
- Glycerol-3-phosphate + fa6coa => CoA + 1-isohexadecanoyl-sn-glycerol 3-phosphate in the cytosol. isohexadecanoyl-glycerol-3-phosphate O-acyltransferase (EC 2.3.1.15), encoded by (peg.2694 and peg.3798) or (peg.4172).
- CoA + 12-methyl-tridecanoyl-ACP <=> fa1coa + ACP in the cytosol. 12-methyl-tridecanoyl-ACP:[acyl-carrier-protein] transferase (EC 2.3.1.0), encoded by (peg.1777) or (peg.2692) or (peg.3746).
- Glycerol-3-phosphate + fa1coa => CoA + 1-isotetradecanoyl-sn-glycerol 3-phosphate in the cytosol. isotetradecanoyl-glycerol-3-phosphate O-acyltransferase (EC 2.3.1.15), encoded by (peg.2694 and peg.3798) or (peg.4172).
- fa1coa + 1-isotetradecanoyl-sn-glycerol 3-phosphate => CoA + 1,2-diisotetradecanoyl-sn-glycerol 3-phosphate in the cytosol. isotetradecanoyl-1-acylglycerol-3-phosphate O-acyltransferase (EC 2.3.1.51), encoded by (peg.3771) or (peg.4559).
- ATP + 1,2-Diisotetradecanoyl-sn-glycerol <=> ADP + 1,2-diisotetradecanoyl-sn-glycerol 3-phosphate in the cytosol. isotetradecanoyl-Diacylglycerol kinase (EC 2.7.1.107), encoded by peg.4171.
- CTP + 1,2-diisotetradecanoyl-sn-glycerol 3-phosphate <=> PPi + CDP-1,2-diisotetradecanoylglycerol in the cytosol. isotetradecanoyl-phosphatidate cytidylyltransferase (EC 2.7.7.41), encoded by (peg.4558) or (peg.647).
- Glycerol-3-phosphate + CDP-1,2-diisotetradecanoylglycerol <=> CMP + Diisotetradecanoylphosphatidylglycerophosphate in the cytosol. isotetradecanoyl-CDPdiacylglycerol:sn-glycerol-3-phosphate 3-phosphatidyltransferase (EC 2.7.8.5), encoded by (peg.1911) or (peg.4560).
- H2O + Diisotetradecanoylphosphatidylglycerophosphate => Phosphate + H+ + Diisotetradecanoylphosphatidylglycerol in the cytosol. isotetradecanoyl-Phosphatidylglycerophosphate phosphohydrolase (EC 3.1.3.27), encoded by peg.3719.
- CoA + hexadecanoyl-acp <=> Palmitoyl-CoA + ACP in the cytosol. hexadecanoyl-ACP:[acyl-carrier-protein] transferase (EC 2.3.1.2), encoded by (peg.1777) or (peg.2692) or (peg.3746).
- Glycerol-3-phosphate + Palmitoyl-CoA => CoA + 1-hexadecanoyl-sn-glycerol 3-phosphate in the cytosol. palmitoyl-glycerol-3-phosphate O-acyltransferase (EC 2.3.1.15), encoded by (peg.2694 and peg.3798) or (peg.4172).
- H2O + 1-hexadecanoyl-sn-glycerol 3-phosphate <=> H+ + Glycerol-3-phosphate + Palmitate in the cytosol. Lysophospholipase L1 (2-acylglycerophosphotidate, n-C16:0) (periplasm) (EC 3.1.1.5), encoded by peg.4404.
- H2O + 2-tetradecanoyl-sn-glycerol 3-phosphate <=> H+ + Glycerol-3-phosphate + Myristic acid in the cytosol. Lysophospholipase L2 (2-acylglycerophosphotidate, n-C14:0) (EC 3.1.1.5), encoded by peg.4404.
- Glycerol-3-phosphate + CDP-1,2-diisoheptadecanoylglycerol <=> CMP + Diisoheptadecanoylphosphatidylglycerophosphate in the cytosol. isoheptadecanoyl-CDPdiacylglycerol:sn-glycerol-3-phosphate 3-phosphatidyltransferase (EC 2.7.8.5), encoded by (peg.1911) or (peg.4560).
- H2O + Diisoheptadecanoylphosphatidylglycerophosphate => Phosphate + H+ + Diisoheptadecanoylphosphatidylglycerol in the cytosol. isoheptadecanoyl-Phosphatidylglycerophosphate phosphohydrolase (EC 3.1.3.27), encoded by peg.3719.
- Glycerol-3-phosphate + fa3coa => CoA + 1-isopentadecanoyl-sn-glycerol 3-phosphate in the cytosol. isopentadecanoyl-glycerol-3-phosphate O-acyltransferase (EC 2.3.1.15), encoded by (peg.2694 and peg.3798) or (peg.4172).
- fa3coa + 1-isopentadecanoyl-sn-glycerol 3-phosphate => CoA + 1,2-diisopentadecanoyl-sn-glycerol 3-phosphate in the cytosol. isopentadecanoyl-1-acylglycerol-3-phosphate O-acyltransferase (EC 2.3.1.51), encoded by (peg.3771) or (peg.4559).
- CTP + 1,2-diisopentadecanoyl-sn-glycerol 3-phosphate <=> PPi + CDP-1,2-diisopentadecanoylglycerol in the cytosol. isopentadecanoyl-phosphatidate cytidylyltransferase (EC 2.7.7.41), encoded by (peg.4558) or (peg.647).
- Glycerol-3-phosphate + CDP-1,2-diisopentadecanoylglycerol <=> CMP + Diisopentadecanoylphosphatidylglycerophosphate in the cytosol. isopentadecanoyl-CDPdiacylglycerol:sn-glycerol-3-phosphate 3-phosphatidyltransferase (EC 2.7.8.5), encoded by (peg.1911) or (peg.4560).
- H2O + Diisopentadecanoylphosphatidylglycerophosphate => Phosphate + H+ + Diisopentadecanoylphosphatidylglycerol in the cytosol. isopentadecanoyl-Phosphatidylglycerophosphate phosphohydrolase (EC 3.1.3.27), encoded by peg.3719.
- ATP + 1,2-Diisopentadecanoyl-sn-glycerol <=> ADP + 1,2-diisopentadecanoyl-sn-glycerol 3-phosphate in the cytosol. isopentadecanoyl-Diacylglycerol kinase (EC 2.7.1.107), encoded by peg.4171.
- Glycerol-3-phosphate + Ubiquinone-8 => Glycerone-phosphate + Ubiquinol-8 in the cytosol. glycerol-3-phosphate dehydrogenase (ubiquinone-8) (EC 1.1.99.5), encoded by peg.183.
- D-fructose-1-phosphate <=> Glycerone-phosphate + D-Glyceraldehyde in the cytosol. D-Fructose 1-phosphate D-glyceraldehyde-3-phosphate-lyase (EC 4.1.2.13), encoded by peg.915.
- H2O + Glycerone-phosphate => Phosphate + H+ + Glycerone in the cytosol. Glycerone phosphate phosphohydrolase (alkaline optimum) (EC 3.1.3.1), encoded by peg.4056.
- Glycerol-3-phosphate + CDP-1,2-didodecanoylglycerol <=> CMP + Phosphatidylglycerophosphate didodecanoyl in the cytosol. Phosphatidylglycerol synthase (n-C12:0) (EC 2.7.8.5), encoded by (peg.1911) or (peg.4560).
- H2O + Phosphatidylglycerophosphate didodecanoyl => Phosphate + H+ + Phosphatidylglycerol didodecanoyl in the cytosol. phosphatidylglycerol phosphate phosphatase (n-C14:0) (EC 3.1.3.27), encoded by peg.3719.
- Glycerol-3-phosphate + fa12coa => CoA + 1-anteisoheptadecanoyl-sn-glycerol 3-phosphate in the cytosol. anteisoheptadecanoyl-glycerol-3-phosphate O-acyltransferase (EC 2.3.1.15), encoded by (peg.2694 and peg.3798) or (peg.4172).
- fa12coa + 1-anteisoheptadecanoyl-sn-glycerol 3-phosphate => CoA + 1,2-dianteisoheptadecanoyl-sn-glycerol 3-phosphate in the cytosol. anteisoheptadecanoyl-1-acylglycerol-3-phosphate O-acyltransferase (EC 2.3.1.51), encoded by (peg.3771) or (peg.4559).
- CTP + 1,2-dianteisoheptadecanoyl-sn-glycerol 3-phosphate <=> PPi + CDP-1,2-dianteisoheptadecanoylglycerol in the cytosol. anteisoheptadecanoyl-phosphatidate cytidylyltransferase (EC 2.7.7.41), encoded by (peg.4558) or (peg.647).
- Glycerol-3-phosphate + CDP-1,2-dianteisoheptadecanoylglycerol <=> CMP + Dianteisoheptadecanoylphosphatidylglycerophosphate in the cytosol. anteisoheptadecanoyl-CDPdiacylglycerol:sn-glycerol-3-phosphate 3-phosphatidyltransferase (EC 2.7.8.5), encoded by (peg.1911) or (peg.4560).
- H2O + Dianteisoheptadecanoylphosphatidylglycerophosphate => Phosphate + H+ + Dianteisoheptadecanoylphosphatidylglycerol in the cytosol. anteisoheptadecanoyl-Phosphatidylglycerophosphate phosphohydrolase (EC 3.1.3.27), encoded by peg.3719.
- 2 Dianteisoheptadecanoylphosphatidylglycerol <=> Glycerol + Anteisoheptadecanoylcardiolipin (B. subtilis) in the cytosol. anteisoheptadecanoyl-cardiolipin synthase, encoded by peg.2347.
- 2 Dianteisopentadecanoylphosphatidylglycerol <=> Glycerol + Anteisopentadecanoylcardiolipin (B. subtilis) in the cytosol. anteisopentadecanoyl-cardiolipin synthase, encoded by peg.2347.
- Glycerol [cytosol] <=> Glycerol [extracellular]. glycerol transport in/out via diffusion reversible, encoded by peg.4550.
- 2 Phosphatidylglycerol ditetradecanoyl <=> Glycerol + Myristoylcardiolipin (B. subtilis) in the cytosol. myristoyl-cardiolipin synthase, encoded by peg.2347.
- ATP + 1,2-Dianteisoheptadecanoyl-sn-glycerol <=> ADP + 1,2-dianteisoheptadecanoyl-sn-glycerol 3-phosphate in the cytosol. anteisoheptadecanoyl-Diacylglycerol kinase (EC 2.7.1.107), encoded by peg.4171.
- H2O + 1-dodecanoyl-sn-glycerol 3-phosphate <=> H+ + Glycerol-3-phosphate + ddca in the cytosol. Lysophospholipase L1 (2-acylglycerophosphotidate, n-C12:0) (periplasm) (EC 3.1.1.5), encoded by peg.4404.
- H2O + 2-octadecanoyl-sn-glycerol 3-phosphate <=> H+ + Glycerol-3-phosphate + ocdca in the cytosol. Lysophospholipase L2 (2-acylglycerophosphotidate, n-C18:0) (EC 3.1.1.5), encoded by peg.4404.
- Glycerol-3-phosphate + Myristoyl-CoA => CoA + 1-tetradecanoyl-sn-glycerol 3-phosphate in the cytosol. myristoyl-glycerol-3-phosphate O-acyltransferase (EC 2.3.1.15), encoded by (peg.2694 and peg.3798) or (peg.4172).
- Myristoyl-CoA + 1-tetradecanoyl-sn-glycerol 3-phosphate => CoA + 1,2-ditetradecanoyl-sn-glycerol 3-phosphate in the cytosol. myristoyl-1-acylglycerol-3-phosphate O-acyltransferase (EC 2.3.1.51), encoded by (peg.3771) or (peg.4559).
- CTP + 1,2-ditetradecanoyl-sn-glycerol 3-phosphate <=> PPi + CDP-1,2-ditetradecanoylglycerol in the cytosol. CDP-diacylglycerol synthetase (n-C14:0) (EC 2.7.7.41), encoded by (peg.4558) or (peg.647).
- Glycerol-3-phosphate + CDP-1,2-ditetradecanoylglycerol <=> CMP + Phosphatidylglycerophosphate ditetradecanoyl in the cytosol. Phosphatidylglycerol synthase (n-C14:0) (EC 2.7.8.5), encoded by (peg.1911) or (peg.4560).
- H2O + Phosphatidylglycerophosphate ditetradecanoyl => Phosphate + H+ + Phosphatidylglycerol ditetradecanoyl in the cytosol. phosphatidylglycerol phosphate phosphatase (n-C14:0) (EC 3.1.3.27), encoded by peg.3719.
- ATP + 1,2-Diacyl-sn-glycerol ditetradecanoyl <=> ADP + 1,2-ditetradecanoyl-sn-glycerol 3-phosphate in the cytosol. diacylglycerol kinase (n-C14:0) (EC 2.7.1.107), encoded by peg.4171.
- H2O + 1-tetradecanoyl-sn-glycerol 3-phosphate <=> H+ + Glycerol-3-phosphate + Myristic acid in the cytosol. Lysophospholipase L1 (2-acylglycerophosphotidate, n-C14:0) (periplasm) (EC 3.1.1.5), encoded by peg.4404.
- Glycerol-3-phosphate + Palmitoyl-ACP => ACP + 1-hexadecanoyl-sn-glycerol 3-phosphate in the cytosol. glycerol-3-phosphate acyltransferase (C16:0) (EC 2.3.1.15), encoded by (peg.2694 and peg.3798) or (peg.4172).
- CoA + 13-methyl-tetra-decanoyl-ACP <=> fa3coa + ACP in the cytosol. 13-methyl-tetra-decanoyl-ACP:[acyl-carrier-protein] transferase (EC 2.3.1.0), encoded by (peg.1777) or (peg.2692) or (peg.3746).
- CoA + 12-methyl-tetra-decanoyl-ACP <=> fa4coa + ACP in the cytosol. 12-methyl-tetra-decanoyl-ACP:[acyl-carrier-protein] transferase (EC 2.3.1.0), encoded by (peg.1777) or (peg.2692) or (peg.3746).
- Glycerol-3-phosphate + fa4coa => CoA + 1-anteisopentadecanoyl-sn-glycerol 3-phosphate in the cytosol. anteisopentadecanoyl-glycerol-3-phosphate O-acyltransferase (EC 2.3.1.15), encoded by (peg.2694 and peg.3798) or (peg.4172).
- fa4coa + 1-anteisopentadecanoyl-sn-glycerol 3-phosphate => CoA + 1,2-dianteisopentadecanoyl-sn-glycerol 3-phosphate in the cytosol. anteisopentadecanoyl-1-acylglycerol-3-phosphate O-acyltransferase (EC 2.3.1.51), encoded by (peg.3771) or (peg.4559).
- ATP + 1,2-Dianteisopentadecanoyl-sn-glycerol <=> ADP + 1,2-dianteisopentadecanoyl-sn-glycerol 3-phosphate in the cytosol. anteisopentadecanoyl-Diacylglycerol kinase (EC 2.7.1.107), encoded by peg.4171.
- CTP + 1,2-dianteisopentadecanoyl-sn-glycerol 3-phosphate <=> PPi + CDP-1,2-dianteisopentadecanoylglycerol in the cytosol. anteisopentadecanoyl-phosphatidate cytidylyltransferase (EC 2.7.7.41), encoded by (peg.4558) or (peg.647).
- Glycerol-3-phosphate + CDP-1,2-dianteisopentadecanoylglycerol <=> CMP + Dianteisopentadecanoylphosphatidylglycerophosphate in the cytosol. anteisopentadecanoyl-CDPdiacylglycerol:sn-glycerol-3-phosphate 3-phosphatidyltransferase (EC 2.7.8.5), encoded by (peg.1911) or (peg.4560).
- H2O + Dianteisopentadecanoylphosphatidylglycerophosphate => Phosphate + H+ + Dianteisopentadecanoylphosphatidylglycerol in the cytosol. anteisopentadecanoyl-Phosphatidylglycerophosphate phosphohydrolase (EC 3.1.3.27), encoded by peg.3719.
- 2-Methylbutyryl-CoA + ACP <=> CoA + 2-methylbutyryl-ACP in the cytosol. 2-methylbutanoyl-CoA:[acyl-carrier-protein] transferase (EC 2.3.1.0), encoded by (peg.1777) or (peg.2692) or (peg.3746).
- H+ + Malonyl-acyl-carrierprotein- + 2-methylbutyryl-ACP => CO2 + ACP + 4-methyl-3-oxo-hexanoyl-ACP in the cytosol. 4-methyl-3-oxo-hexanoyl-ACP:malonyl-[acyl-carrier-protein] C-acyltransferase (decarboxylating) (EC 2.3.1.0), encoded by (peg.2099 and peg.2693) or (peg.2099 and peg.722) or (peg.2689 and peg.2693) or (peg.2689 and peg.722) or (peg.2693 and peg.3997) or (peg.2693 and peg.4461) or (peg.3997 and peg.722) or (peg.4461 and peg.722).
- CoA + Myristoyl-ACP <=> Myristoyl-CoA + ACP in the cytosol. tetradecanoyl-ACP:[acyl-carrier-protein] transferase (EC 2.3.1.1), encoded by (peg.1777) or (peg.2692) or (peg.3746).
- CoA + 14-methyl-hexa-decanoyl-ACP <=> fa12coa + ACP in the cytosol. 14-methyl-hexa-decanoyl-ACP:[acyl-carrier-protein] transferase (EC 2.3.1.0), encoded by (peg.1777) or (peg.2692) or (peg.3746).
- CoA + 15-methyl-hexa-decanoyl-ACP <=> fa11coa + ACP in the cytosol. 15-methyl-hexa-decanoyl-ACP:[acyl-carrier-protein] transferase (EC 2.3.1.0), encoded by (peg.1777) or (peg.2692) or (peg.3746).
- fa11coa + 1-isoheptadecanoyl-sn-glycerol 3-phosphate => CoA + 1,2-diisoheptadecanoyl-sn-glycerol 3-phosphate in the cytosol. isoheptadecanoyl-1-acylglycerol-3-phosphate O-acyltransferase (EC 2.3.1.51), encoded by (peg.3771) or (peg.4559).
- ATP + 1,2-Diisoheptadecanoyl-sn-glycerol <=> ADP + 1,2-diisoheptadecanoyl-sn-glycerol 3-phosphate in the cytosol. isoheptadecanoyl-Diacylglycerol kinase (EC 2.7.1.107), encoded by peg.4171.
- CTP + 1,2-diisoheptadecanoyl-sn-glycerol 3-phosphate <=> PPi + CDP-1,2-diisoheptadecanoylglycerol in the cytosol. isoheptadecanoyl-phosphatidate cytidylyltransferase (EC 2.7.7.41), encoded by (peg.4558) or (peg.647).
- Glycerol-3-phosphate + fa11coa => CoA + 1-isoheptadecanoyl-sn-glycerol 3-phosphate in the cytosol. isoheptadecanoyl-glycerol-3-phosphate O-acyltransferase (EC 2.3.1.15), encoded by (peg.2694 and peg.3798) or (peg.4172).
- CoA + Octodecanoyl-ACP <=> strcoa + ACP in the cytosol. stearyl-ACP:[acyl-carrier-protein] transferase (EC 2.3.1.3), encoded by (peg.1777) or (peg.2692) or (peg.3746).
- strcoa + 1-octadecanoyl-sn-glycerol 3-phosphate => CoA + 1,2-dioctadecanoyl-sn-glycerol 3-phosphate in the cytosol. stearoyl-1-acylglycerol-3-phosphate O-acyltransferase (EC 2.3.1.51), encoded by (peg.3771) or (peg.4559).
- CTP + 1,2-dioctadecanoyl-sn-glycerol 3-phosphate <=> PPi + CDP-1,2-dioctadecanoylglycerol in the cytosol. CDP-diacylglycerol synthetase (n-C18:0) (EC 2.7.7.41), encoded by (peg.4558) or (peg.647).
- ATP + 1,2-Diacyl-sn-glycerol dioctadecanoyl <=> ADP + 1,2-dioctadecanoyl-sn-glycerol 3-phosphate in the cytosol. diacylglycerol kinase (n-C18:0) (EC 2.7.1.107), encoded by peg.4171.
- Glycerol-3-phosphate + strcoa => CoA + 1-octadecanoyl-sn-glycerol 3-phosphate in the cytosol. stearoyl-glycerol-3-phosphate O-acyltransferase (EC 2.3.1.15), encoded by (peg.2694 and peg.3798) or (peg.4172).
- H2O + 1-octadecanoyl-sn-glycerol 3-phosphate <=> H+ + Glycerol-3-phosphate + ocdca in the cytosol. Lysophospholipase L1 (2-acylglycerophosphotidate, n-C18:0) (periplasm) (EC 3.1.1.5), encoded by peg.4404.
- Glycerol-3-phosphate + CDP-1,2-dihexadecanoylglycerol <=> CMP + Phosphatidylglycerophosphate dihexadecanoyl in the cytosol. Phosphatidylglycerol synthase (n-C16:0) (EC 2.7.8.5), encoded by (peg.1911) or (peg.4560).
- H2O + Phosphatidylglycerophosphate dihexadecanoyl => Phosphate + H+ + Phosphatidylglycerol dihexadecanoyl in the cytosol. phosphatidylglycerol phosphate phosphatase (n-C16:0) (EC 3.1.3.27), encoded by peg.3719.
- H2O + 2-octadecanoyl-sn-glycerol 3-phosphate <=> H+ + Glycerol-3-phosphate + ocdca_C18H35O2 in the cytosol. Lysophospholipase L2 (2-acylglycerophosphotidate, n-C18:0) (EC 3.1.1.5), encoded by peg.4404.
- Glycerol-3-phosphate + Tetradecenoyl-ACP => ACP + 1-tetradec-7-enoyl-sn-glycerol 3-phosphate in the cytosol. glycerol-3-phosphate acyltransferase (C14:1) (EC 2.3.1.15), encoded by (peg.2694 and peg.3798) or (peg.4172).
- Tetradecenoyl-ACP + 1-tetradec-7-enoyl-sn-glycerol 3-phosphate => ACP + 1,2-ditetradec-7-enoyl-sn-glycerol 3-phosphate in the cytosol. 1-tetradec-7-enoyl-sn-glycerol 3-phosphate O-acyltransferase (n-C14:1) (EC 2.3.1.51), encoded by (peg.3771) or (peg.4559).
- ATP + 1,2-Diacyl-sn-glycerol ditetradec-7-enoyl <=> ADP + 1,2-ditetradec-7-enoyl-sn-glycerol 3-phosphate in the cytosol. diacylglycerol kinase (n-C14:1) (EC 2.7.1.107), encoded by peg.4171.
- CTP + 1,2-ditetradec-7-enoyl-sn-glycerol 3-phosphate <=> PPi + CDP-1,2-ditetradec-7-enoylglycerol in the cytosol. CDP-diacylglycerol synthetase (n-C14:1) (EC 2.7.7.41), encoded by (peg.4558) or (peg.647).
- Glycerol-3-phosphate + CDP-1,2-ditetradec-7-enoylglycerol <=> CMP + Phosphatidylglycerophosphate ditetradec-7-enoyl in the cytosol. Phosphatidylglycerol synthase (n-C14:1) (EC 2.7.8.5), encoded by (peg.1911) or (peg.4560).
- H2O + Phosphatidylglycerophosphate ditetradec-7-enoyl => Phosphate + H+ + Phosphatidylglycerol ditetradec-7-enoyl in the cytosol. phosphatidylglycerol phosphate phosphatase (n-C14:1) (EC 3.1.3.27), encoded by peg.3719.
- H2O + 1-tetradec-7-enoyl-sn-glycerol 3-phosphate <=> H+ + Glycerol-3-phosphate + tetradecenoate in the cytosol. Lysophospholipase L1 (2-acylglycerophosphotidate, n-C14:1) (periplasm) (EC 3.1.1.5), encoded by peg.4404.
- Glycerol-3-phosphate + Dodecanoyl-ACP => ACP + 1-dodecanoyl-sn-glycerol 3-phosphate in the cytosol. glycerol-3-phosphate acyltransferase (C12:0) (EC 2.3.1.15), encoded by (peg.2694 and peg.3798) or (peg.4172).
- Dodecanoyl-ACP + 1-dodecanoyl-sn-glycerol 3-phosphate => ACP + 1,2-didodecanoyl-sn-glycerol 3-phosphate in the cytosol. 1-tetradecanoyl-sn-glycerol 3-phosphate O-acyltransferase (n-C12:0) (EC 2.3.1.51), encoded by (peg.3771) or (peg.4559).
- ATP + 1,2-Diacyl-sn-glycerol didodecanoyl <=> ADP + 1,2-didodecanoyl-sn-glycerol 3-phosphate in the cytosol. diacylglycerol kinase (n-C12:0) (EC 2.7.1.107), encoded by peg.4171.
- CTP + 1,2-didodecanoyl-sn-glycerol 3-phosphate <=> PPi + CDP-1,2-didodecanoylglycerol in the cytosol. CDP-diacylglycerol synthetase (n-C12:0) (EC 2.7.7.41), encoded by (peg.4558) or (peg.647).
- Glycerol-3-phosphate + CDP-1,2-dihexadec-9-enoylglycerol <=> CMP + Phosphatidylglycerophosphate dihexadec-9-enoyl in the cytosol. Phosphatidylglycerol synthase (n-C16:1) (EC 2.7.8.5), encoded by (peg.1911) or (peg.4560).
- H2O + Phosphatidylglycerophosphate dihexadec-9-enoyl => Phosphate + H+ + Phosphatidylglycerol dihexadec-9-enoyl in the cytosol. phosphatidylglycerol phosphate phosphatase (n-C16:1) (EC 3.1.3.27), encoded by peg.3719.
- H2O + 2-tetradec-7-enoyl-sn-glycerol 3-phosphate <=> H+ + Glycerol-3-phosphate + tetradecenoate in the cytosol. Lysophospholipase L2 (2-acylglycerophosphotidate, n-C14:1) (EC 3.1.1.5), encoded by peg.4404.
- Glycerol-3-phosphate + Octadecanoyl-ACP => ACP + 1-octadecanoyl-sn-glycerol 3-phosphate in the cytosol. glycerol-3-phosphate acyltransferase (C18:0) (EC 2.3.1.15), encoded by (peg.2694 and peg.3798) or (peg.4172).
- Octadecanoyl-ACP + 1-octadecanoyl-sn-glycerol 3-phosphate => ACP + 1,2-dioctadecanoyl-sn-glycerol 3-phosphate in the cytosol. 1-octadecanoyl-sn-glycerol 3-phosphate O-acyltransferase (n-C18:0) (EC 2.3.1.51), encoded by (peg.3771) or (peg.4559).
- H+ [extracellular] + Glycerol-3-phosphate [extracellular] <=> H+ [cytosol] + Glycerol-3-phosphate [cytosol]. glycerol-3-phosphate transport in via proton symport, encoded by peg.3932.
- Glycerol-3-phosphate + 2-Demethylmenaquinone 8 => Glycerone-phosphate + 2-Demethylmenaquinol 8 in the cytosol. glycerol-3-phosphate dehydrogenase (demethylmenaquinone-8) (EC 1.1.99.5), encoded by peg.183.
- Fumarate + 2-Demethylmenaquinol 8 <=> Succinate + 2-Demethylmenaquinone 8 in the cytosol. fumarate reductase (EC 1.3.99.1), encoded by (peg.1348 and peg.1349 and peg.1350 and peg.1351) or (peg.1348 and peg.1349 and peg.1350 and peg.1351 and peg.3937 and peg.3938 and peg.3939 and peg.3940) or (peg.3937 and peg.3938 and peg.3939 and peg.3940).
- Succinyl-CoA + Naphthyl-2-methyl-succinic acid <=> Succinate + Naphthyl-2-methyl-succinyl-CoA in the cytosol. rxn04713 (EC 2.8.3.-), encoded by peg.3629 and peg.3630.
- Fumarate + Menaquinol 8 <=> Succinate + Menaquinone 8 in the cytosol. fumarate reductase (EC 1.3.99.1), encoded by (peg.1348 and peg.1349 and peg.1350 and peg.1351) or (peg.1348 and peg.1349 and peg.1350 and peg.1351 and peg.3937 and peg.3938 and peg.3939 and peg.3940) or (peg.3937 and peg.3938 and peg.3939 and peg.3940).
- Succinate [extracellular] + H+ [extracellular] <=> Succinate [cytosol] + H+ [cytosol]. succinate transporter in/out via proton symport (EC 2.A.56.-.-), encoded by peg.162.
- Succinate [extracellular] + 3 H+ [extracellular] <=> Succinate [cytosol] + 3 H+ [cytosol]. Succintate transport via proton symport (3 H), encoded by peg.3951.
- Succinate [extracellular] + 2 H+ [extracellular] <=> Succinate [cytosol] + 2 H+ [cytosol]. succinate transport via proton symport (2 H), encoded by peg.3058.
- Succinate + Ubiquinone-8 <=> Fumarate + Ubiquinol-8 in the cytosol. succinate dehydrogenase (irreversible) (EC 1.3.99.1), encoded by (peg.1348 and peg.1349 and peg.1350 and peg.1351) or (peg.1348 and peg.1349 and peg.1350 and peg.1351 and peg.3937 and peg.3938 and peg.3939 and peg.3940) or (peg.3937 and peg.3938 and peg.3939 and peg.3940).
- H+ [extracellular] + Fumarate [extracellular] <=> H+ [cytosol] + Fumarate [cytosol]. fumarate transport in/out via proton symport (EC 2.A.56.-.-), encoded by peg.162.
- 2 H+ [extracellular] + Fumarate [extracellular] <=> 2 H+ [cytosol] + Fumarate [cytosol]. Fumarate transport via proton symport (2 H), encoded by peg.3058.
- 3 Fumarate + ProtoporphyrinogenIX <=> 3 Succinate + Protoporphyrin in the cytosol. protoporphyrinogen oxidase (anaerobic) (EC 1.3.3.4), encoded by peg.4194.
- NADH + H+ + Menaquinone 8 => NAD + Menaquinol 8 in the cytosol. NADH dehydrogenase (menaquinone-8 & 0 protons) (EC 1.6.5.3), encoded by peg.2679.
- 0.5 O2 [cytosol] + 2 H+ [cytosol] + Menaquinol 8 [cytosol] => H2O [cytosol] + 2 H+ [extracellular] + Menaquinone 8 [cytosol]. cytochrome oxidase bd (menaquinol-8: 2 protons), encoded by (peg.1348) or (peg.1369 and peg.1370) or (peg.3703 and peg.3704 and peg.3705 and peg.3706).
- L-Lactate + Menaquinone 8 => Pyruvate + Menaquinol 8 in the cytosol. L-Lactate dehydrogenase (menaquinone) (EC 1.1.2.3), encoded by peg.1050.
- D-Lactate + Ubiquinone-8 <=> Pyruvate + Ubiquinol-8 in the cytosol. D-lactate dehydrogenase (EC 1.1.2.4), encoded by peg.2706.
- L-Lactate + Ubiquinone-8 <=> Pyruvate + Ubiquinol-8 in the cytosol. L-Lactate dehydrogenase (ubiquinone) (EC 1.1.2.3), encoded by peg.1050.
- Phosphoenolpyruvate [cytosol] + CELB [extracellular] <=> Pyruvate [cytosol] + cellobiose 6-phoshate [cytosol]. cellobiose transport via PEP:Pyr PTS (EC 2.7.1.69), encoded by peg.2612 and peg.2613.
- D-Glucose [extracellular] + Phosphoenolpyruvate [cytosol] <=> Pyruvate [cytosol] + D-glucose-6-phosphate [cytosol]. Glucose-phosphotransferase (PTS) system (EC 2.7.1.69), encoded by (peg.1316) or (peg.1877).
- Phosphoenolpyruvate [cytosol] + D-Fructose [extracellular] <=> Pyruvate [cytosol] + D-fructose-1-phosphate [cytosol]. D-fructose transport via PEP:Pyr PTS (EC 2.7.1.69), encoded by peg.1879 and peg.1880.
- H2O + FAD + D-Alanine <=> NH3 + Pyruvate + FADH2 in the cytosol. D-Amino acid dehydrogenase (EC 1.4.99.1), encoded by peg.2421.
- Phosphoenolpyruvate [cytosol] + N-Acetyl-D-glucosamine [extracellular] <=> Pyruvate [cytosol] + N-Acetyl-D-glucosamine 6-phosphate [cytosol]. N-Acetyl-D-glucosamine transport via PEP:Pyr PTS, encoded by peg.1252.
- Phosphoenolpyruvate [cytosol] + Salicin [extracellular] <=> Pyruvate [cytosol] + Salicin-6P [cytosol]. salicin transport via PEP:Pyr PTS, encoded by peg.557.
- Phosphoenolpyruvate [cytosol] + TRHL [extracellular] <=> Pyruvate [cytosol] + Trehalose 6-phosphate [cytosol]. trehalose transport via PEP:Pyr PTS (EC 2.7.1.69), encoded by peg.3136.
- Phosphoenolpyruvate [cytosol] + D-Mannose [extracellular] <=> Pyruvate [cytosol] + D-mannose-6-phosphate [cytosol]. D-mannose transport via PEP:Pyr PTS (EC 2.7.1.69), encoded by peg.2556 and peg.2557 and peg.2558.
- Phosphoenolpyruvate [cytosol] + Maltose [extracellular] <=> Pyruvate [cytosol] + maltose-6-phosphate [cytosol]. maltose transport via PEP:Pyr PTS, encoded by (peg.1877) or (peg.433).
- Phosphoenolpyruvate [cytosol] + Ursin [extracellular] <=> Pyruvate [cytosol] + Arbutin-6P [cytosol]. arbutin transport via PEP:Pyr PTS (EC 2.7.1.69), encoded by peg.557.
- H2O + Arbutin-6P <=> D-glucose-6-phosphate + Quinol in the cytosol. Arbutin 6-phosphate glucohydrolase (EC 3.2.1.86), encoded by peg.554.
- D-glucose-6-phosphate <=> beta-D-Glucose 6-phosphate in the cytosol. alpha-D-Glucose 6-phosphate ketol-isomerase (EC 5.1.3.15), encoded by peg.4175.
- H2O + Salicin-6P <=> D-glucose-6-phosphate + Saligenin in the cytosol. Salicin 6-phosphate glucohydrolase (EC 3.2.1.86), encoded by peg.554.
- H2O + cellobiose 6-phoshate <=> D-Glucose + D-glucose-6-phosphate in the cytosol. 6-Phospho-beta-D-glucosyl-(1,4)-D-gluxose glucohydrolase (EC 3.2.1.86), encoded by peg.554.
- D-Glucose <=> D-Fructose in the cytosol. xylose isomerase (EC 5.3.1.5), encoded by peg.2156.
- Glucose-1-phosphate <=> D-glucose-6-phosphate in the cytosol. alpha-D-Glucose 1-phosphate 1,6-phosphomutase (EC 5.4.2.2), encoded by GAP FILLING.
- Glycerol-3-phosphate + Menaquinone 8 => Glycerone-phosphate + Menaquinol 8 in the cytosol. glycerol-3-phosphate dehydrogenase (menaquinone-8) (EC 1.1.99.5), encoded by peg.183.
- S-Dihydroorotate + Menaquinone 8 => Orotate + Menaquinol 8 in the cytosol. dihydroorotic acid (menaquinone-8) (EC 1.3.3.1), encoded by (peg.1661) or (peg.3741).
- PRPP + Orotate => PPi + Orotidylic acid in the cytosol. Orotidine-5'-phosphate:pyrophosphate phosphoribosyltransferase (EC 2.4.2.10), encoded by peg.4646.
- H+ + Orotidylic acid => CO2 + UMP in the cytosol. Orotidine-5'-phosphate carboxy-lyase (EC 4.1.1.23), encoded by peg.2291.
- NADH + H+ + 2-Demethylmenaquinone 8 => NAD + 2-Demethylmenaquinol 8 in the cytosol. NADH dehydrogenase (demethylmenaquinone-8 & 0 protons) (EC 1.6.5.3), encoded by peg.2679.
- S-Adenosyl-L-methionine + 2-Demethylmenaquinone 8 => S-Adenosyl-homocysteine + H+ + Menaquinone 8 in the cytosol. S-adenosylmethione:2-demethylmenaquinone methyltransferase, encoded by peg.4209.
- S-Adenosyl-homocysteine + H+ + 5-Methyltetrahydropteroyltri-L-glutamate <=> S-Adenosyl-L-methionine + Tetrahydropteroyltri-L-glutamate in the cytosol. Methyltransferase (EC 2.1.1.-), encoded by peg.4216.
- S-Adenosyl-L-methionine + S + Dethiobiotin => L-Methionine + H+ + BIOT + 5'-Deoxyadenosine in the cytosol. Biotin synthase (EC 2.8.1.6), encoded by peg.1404.
- S-Adenosyl-L-methionine + 2-Octaprenyl-3-methyl-5-hydroxy-6-methoxy-1,4-benzoquinone <=> S-Adenosyl-homocysteine + Ubiquinone-8 in the cytosol. 3-demethylubiquinone-9 3-o-methyltransferase (EC 2.1.1.64), encoded by peg.2907.
- Glycerol-3-phosphate + CDP-1,2-dioctadec-11-enoylglycerol <=> CMP + Phosphatidylglycerophosphate dioctadec-11-enoyl in the cytosol. Phosphatidylglycerol synthase (n-C18:1) (EC 2.7.8.5), encoded by (peg.1911) or (peg.4560).
- H2O + Phosphatidylglycerophosphate dioctadec-11-enoyl => Phosphate + H+ + Phosphatidylglycerol dioctadec-11-enoyl in the cytosol. phosphatidylglycerol phosphate phosphatase (n-C18:1) (EC 3.1.3.27), encoded by peg.3719.
- H2O + 2-dodecanoyl-sn-glycerol 3-phosphate <=> H+ + Glycerol-3-phosphate + ddca in the cytosol. Lysophospholipase L2 (2-acylglycerophosphotidate, n-C12:0) (EC 3.1.1.5), encoded by peg.4404.
- Glycerol-3-phosphate + Hexadecenoyl-ACP => ACP + 1-hexadec-9-enoyl-sn-glycerol 3-phosphate in the cytosol. glycerol-3-phosphate acyltransferase (C16:1) (EC 2.3.1.15), encoded by (peg.2694 and peg.3798) or (peg.4172).
- Hexadecenoyl-ACP + 1-hexadec-9-enoyl-sn-glycerol 3-phosphate => ACP + 1,2-dihexadec-9-enoyl-sn-glycerol 3-phosphate in the cytosol. 1-hexadec-7-enoyl-sn-glycerol 3-phosphate O-acyltransferase (n-C16:1) (EC 2.3.1.51), encoded by (peg.3771) or (peg.4559).
- ATP + 1,2-Diacyl-sn-glycerol dihexadec-9-enoyl <=> ADP + 1,2-dihexadec-9-enoyl-sn-glycerol 3-phosphate in the cytosol. diacylglycerol kinase (n-C16:1) (EC 2.7.1.107), encoded by peg.4171.
- CTP + 1,2-dihexadec-9-enoyl-sn-glycerol 3-phosphate <=> PPi + CDP-1,2-dihexadec-9-enoylglycerol in the cytosol. CDP-diacylglycerol synthetase (n-C16:1) (EC 2.7.7.41), encoded by (peg.4558) or (peg.647).
- H2O + 2-hexadec-9-enoyl-sn-glycerol 3-phosphate <=> H+ + Glycerol-3-phosphate + hexadecenoate in the cytosol. Lysophospholipase L2 (2-acylglycerophosphotidate, n-C16:1) (EC 3.1.1.5), encoded by peg.4404.
- H2O + 1-octadec-11-enoyl-sn-glycerol 3-phosphate <=> H+ + Glycerol-3-phosphate + octadecenoate in the cytosol. Lysophospholipase L1 (2-acylglycerophosphotidate, n-C18:1) (periplasm) (EC 3.1.1.5), encoded by peg.4404.
- Glycerol-3-phosphate + Octadecenoyl-ACP => ACP + 1-octadec-11-enoyl-sn-glycerol 3-phosphate in the cytosol. glycerol-3-phosphate acyltransferase (C18:1) (EC 2.3.1.15), encoded by (peg.2694 and peg.3798) or (peg.4172).
- Octadecenoyl-ACP + 1-octadec-11-enoyl-sn-glycerol 3-phosphate => ACP + 1,2-dioctadec-11-enoyl-sn-glycerol 3-phosphate in the cytosol. 1-octadec-7-enoyl-sn-glycerol 3-phosphate O-acyltransferase (n-C18:1) (EC 2.3.1.51), encoded by (peg.3771) or (peg.4559).
- CTP + 1,2-dioctadec-11-enoyl-sn-glycerol 3-phosphate <=> PPi + CDP-1,2-dioctadec-11-enoylglycerol in the cytosol. CDP-diacylglycerol synthetase (n-C18:1) (EC 2.7.7.41), encoded by (peg.4558) or (peg.647).
- ATP + 1,2-Diacyl-sn-glycerol dioctadec-11-enoyl <=> ADP + 1,2-dioctadec-11-enoyl-sn-glycerol 3-phosphate in the cytosol. diacylglycerol kinase (n-C18:1) (EC 2.7.1.107), encoded by peg.4171.
- H2O + 1-Acyl-sn-glycero-3-phosphoglycerol octadec-11-enoyl <=> H+ + Glycerophosphoglycerol + octadecenoate in the cytosol. Lysophospholipase L1 (2-acylglycerophosphoglycerol, n-C18:1) (periplasm) (EC 3.1.1.5), encoded by peg.4404.
- H2O + 1-Acyl-sn-glycero-3-phosphoglycerol hexadec-9-enoyl <=> H+ + Glycerophosphoglycerol + hexadecenoate in the cytosol. Lysophospholipase L1 (2-acylglycerophosphoglycerol, n-C16:1) (periplasm) (EC 3.1.1.5), encoded by peg.4404.
- H2O + 2-Acyl-sn-glycero-3-phosphoglycerol dodecanoyl <=> H+ + ddca + Glycerophosphoglycerol in the cytosol. Lysophospholipase L2 (2-acylglycerophosphoglycerol, n-C12:0) (EC 3.1.1.5), encoded by peg.4404.
- H2O + 2-Acyl-sn-glycero-3-phosphoethanolamine dodecanoyl <=> H+ + Glycerophosphoethanolamine + ddca in the cytosol. Lysophospholipase L2 (2-acylglycerophosphoethanolamine, n-C12:0) (EC 3.1.1.5), encoded by peg.4404.
- H2O + 2-Acyl-sn-glycero-3-phosphoethanolamine (n-C16:0) <=> H+ + Palmitate + Glycerophosphoethanolamine in the cytosol. Lysophospholipase L2 (2-acylglycerophosphoethanolamine, n-C16:0) (EC 3.1.1.5), encoded by peg.4404.
- H+ [extracellular] + Palmitate [extracellular] <=> H+ [cytosol] + Palmitate [cytosol]. Hexadecanoate transport via proton symport, encoded by peg.3055.
- H2O + 2-Acyl-sn-glycero-3-phosphoglycerol hexadecanoyl <=> H+ + Palmitate + Glycerophosphoglycerol in the cytosol. Lysophospholipase L2 (2-acylglycerophosphoglycerol, n-C16:0) (EC 3.1.1.5), encoded by peg.4404.
- H2O + 2-Acyl-sn-glycero-3-phosphoglycerol hexadec-9-enoyl <=> H+ + Glycerophosphoglycerol + hexadecenoate in the cytosol. Lysophospholipase L2 (2-acylglycerophosphoglycerol, n-C16:1) (EC 3.1.1.5), encoded by peg.4404.
- H2O + 2-Acyl-sn-glycero-3-phosphoglycerol tetradec-7-enoyl <=> H+ + Glycerophosphoglycerol + tetradecenoate in the cytosol. Lysophospholipase L2 (2-acylglycerophosphoglycerol, n-C14:1) (EC 3.1.1.5), encoded by peg.4404.
- H2O + 1-Acyl-sn-glycero-3-phosphoglycerol tetradec-7-enoyl <=> H+ + Glycerophosphoglycerol + tetradecenoate in the cytosol. Lysophospholipase L1 (2-acylglycerophosphoglycerol, n-C14:1) (periplasm) (EC 3.1.1.5), encoded by peg.4404.
- H2O + 1-Acyl-sn-glycero-3-phosphoglycerol tetradecanoyl <=> H+ + Glycerophosphoglycerol + Myristic acid in the cytosol. Lysophospholipase L1 (2-acylglycerophosphoglycerol, n-C14:0) (periplasm) (EC 3.1.1.5), encoded by peg.4404.
- H2O + 1-Acyl-sn-glycero-3-phosphoglycerol octadecanoyl <=> H+ + Glycerophosphoglycerol + ocdca_C18H35O2 in the cytosol. Lysophospholipase L1 (2-acylglycerophosphoglycerol, n-C18:0) (periplasm) (EC 3.1.1.5), encoded by peg.4404.
- H2O + 1-Acyl-sn-glycero-3-phosphoglycerol octadecanoyl <=> H+ + ocdca + Glycerophosphoglycerol in the cytosol. Lysophospholipase L1 (2-acylglycerophosphoglycerol, n-C18:0) (periplasm) (EC 3.1.1.5), encoded by peg.4404.
- H+ [extracellular] + ocdca [extracellular] <=> H+ [cytosol] + ocdca [cytosol]. Octadecanoate transport via proton symport, encoded by peg.3055.
- ATP + CoA + H+ + ocdca => PPi + AMP + strcoa in the cytosol. fatty-acid--CoA ligase (octadecanoate) (EC 6.2.1.3), encoded by (peg.2018) or (peg.3503) or (peg.4299) or (peg.729).
- H2O + 2-Acyl-sn-glycero-3-phosphoethanolamine (n-C18:0) <=> H+ + Glycerophosphoethanolamine + ocdca in the cytosol. Lysophospholipase L2 (2-acylglycerophosphoethanolamine, n-C18:0) (EC 3.1.1.5), encoded by peg.4404.
- H2O + 1-Acyl-sn-glycero-3-phosphoethanolamine tetradecanoyl <=> H+ + Glycerophosphoethanolamine + Myristic acid in the cytosol. Lysophospholipase L1 (2-acylglycerophosphoethanolamine, n-C14:0) (periplasm) (EC 3.1.1.5), encoded by peg.4404.
- H2O + 2-Acyl-sn-glycero-3-phosphoethanolamine tetradecanoyl <=> H+ + Glycerophosphoethanolamine + Myristic acid in the cytosol. Lysophospholipase L2 (2-acylglycerophosphoethanolamine, n-C14:0) (EC 3.1.1.5), encoded by peg.4404.
- ATP + CoA + H+ + Myristic acid => PPi + AMP + Myristoyl-CoA in the cytosol. fatty-acid--CoA ligase (tetradecanoate) (EC 6.2.1.3), encoded by (peg.2018) or (peg.3503) or (peg.4299) or (peg.729).
- H2O + 2-Acyl-sn-glycero-3-phosphoglycerol tetradecanoyl <=> H+ + Glycerophosphoglycerol + Myristic acid in the cytosol. Lysophospholipase L2 (2-acylglycerophosphoglycerol, n-C14:0) (EC 3.1.1.5), encoded by peg.4404.
- H2O + 2-Acyl-sn-glycero-3-phosphoglycerol octadecanoyl <=> H+ + ocdca + Glycerophosphoglycerol in the cytosol. Lysophospholipase L2 (2-acylglycerophosphoglycerol, n-C18:0) (EC 3.1.1.5), encoded by peg.4404.
- H+ [extracellular] + Myristic acid [extracellular] <=> H+ [cytosol] + Myristic acid [cytosol]. Tetradecanoate transport via proton symport, encoded by peg.3055.